Cardiolipin Biosynthesis CL(i-14:0/18:2(9Z,11Z)/i-22:0/i-24:0) (SMP0702981)

Organism: Rattus norvegicus
Category: Metabolite Pathway / Metabolic
Propagated by homology from SMP0242352

Summary
Cardiolipin (CL) is an important component of the inner mitochondrial membrane where it constitutes about 20% of the total lipid composition. It is essential for the optimal function of numerous enzymes that are involved in mitochondrial energy metabolism (Wikipedia). Cardiolipin biosynthesis occurs mainly in the mitochondria, but there also exists an alternative synthesis route for CDP-diacylglycerol that takes place in the endoplasmic reticulum. This second route may supplement this pathway. All membrane-localized enzymes are coloured dark green in the image. First, dihydroxyacetone phosphate (or glycerone phosphate) from glycolysis is used by the cytosolic enzyme glycerol-3-phosphate dehydrogenase [NAD(+)] to synthesize sn-glycerol 3-phosphate. Second, the mitochondrial outer membrane enzyme glycerol-3-phosphate acyltransferase esterifies an acyl-group to the sn-1 position of sn-glycerol 3-phosphate to form 1-acyl-sn-glycerol 3-phosphate (lysophosphatidic acid or LPA). Third, the enzyme 1-acyl-sn-glycerol-3-phosphate acyltransferase converts LPA into phosphatidic acid (PA or 1,2-diacyl-sn-glycerol 3-phosphate) by esterifying an acyl-group to the sn-2 position of the glycerol backbone. PA is then transferred to the inner mitochondrial membrane to continue cardiolipin synthesis. Fourth, magnesium-dependent phosphatidate cytidylyltransferase catalyzes the conversion of PA into CDP-diacylglycerol. Fifth, CDP-diacylglycerol--glycerol-3-phosphate 3-phosphatidyltransferase synthesizes phosphatidylglycerophosphate (PGP). Sixth, phosphatidylglycerophosphatase and protein-tyrosine phosphatase dephosphorylates PGP to form phosphatidylglycerol (PG). Last, cardiolipin synthase catalyzes the synthesis of cardiolipin by transferring a phosphatidyl group from a second CDP-diacylglycerol to PG. It requires a divalent metal cation cofactor.

References
PMID 15057822, PMID 22673903, PMID 15489334, PMID 15632090